Exchange and demand reactions in Chlamydia trachomatis D/UW-3/CX
Subsystem of KBase model GCF_000008725.1, a genome-scale metabolic model of Chlamydia trachomatis D/UW-3/CX. It holds 62 reactions.

Boundary reactions, extracellular space, leaves the system: CO2; Gly-Gln; L-Alanine; L-Arginine; Gly-Tyr; Gly-Phe; Ornithine; ala-L-asp-L; Gly-Leu; Gly-Cys; ala-L-glu-L; Salicin; L-Isoleucine; Sorbitol; Dulcose; D-Mannose; gly-glu-L; D-Mannitol; Sucrose; met-L-ala-L; Maltose; 2-Oxoglutarate; Ala-His; Ursin; Gly-Met; L-Leucine; Cys-Gly; ala-L-Thr-L; L-Malate; L-Valine; Ala-Gln; gly-pro-L; L-alanylglycine; Ala-Leu; BIOT; gly-asn-L; L-Glutamate; GLUM; PPi; gly-asp-L; TRHL; N-Acetyl-D-glucosamine; D-Fructose.

Boundary reactions, extracellular space, both ways: Co2+; Zn2+; Mg; Mn2+; Cl-; fe3; D-Glucose; NH3; Na+; Phosphate; Ca2+; K+; O2; H+; H2O; Sulfate; Cu2+.

Boundary reactions, cytosol, leaves the system: glycogen(n-1); Biomass.